One subsystem of 784613.4 (emmamglass/ProbioticsAndWomensHealth), a genome-scale metabolic model of Lactobacillus delbrueckii subsp. bulgaricus PB2003/044-T3-4: 3 reactions and 1 gene.
The model file names no subsystems; reactions are grouped by the subsystem or pathway that their identifiers have in BiGG, VMH, KEGG or MetaCyc, so a group may be only a fragment of its pathway.
Identifiers like tmp:F9Y86_11645 are KEGG genes, often of other species, which seem to stand in for this genome's matching genes.

1. rxn07804, EC 1.-.-.-
   Trinitrotoluene + 2 NADPH + 2 H+ <-> 4-Hydroxylamino-2,6-dinitrotoluene + H2O + 2 NADP  (cytosol)
   Genes: tmp:F9Y86_11645

2. rxn07807, EC 1.-.-.-
   2 NADH + 2 H+ + Trinitrotoluene <-> H2O + 2 NAD + 4-Hydroxylamino-2,6-dinitrotoluene  (cytosol)
   Genes: tmp:F9Y86_11645

3. rxn07832, EC 1.-.-.-
   2 NADH + 2 H+ + Trinitrotoluene <-> 2-Hydroxylamino-4,6-dinitrotoluene + H2O + 2 NAD  (cytosol)
   Genes: tmp:F9Y86_11645

Subsystem: Nitrotoluene degradation